# Microbial metabolism in diverse environments - Aliivibrio fischeri ES114 (part 2 of 2)
KEGG pathway vfi01120
Organism: Aliivibrio fischeri ES114 (Prokaryotes > Bacteria > other Gammaproteobacteria > Aliivibrio)
Derived from the reference map by orthology, which does not show that the pathway is active here.

Further reactions:
* L-Glutamate <=> L-Glutamine. 2 L-Glutamate + NADP+ <=> L-Glutamine + 2-Oxoglutarate + NADPH + H+ (R00114, EC 1.4.1.13). Catalysed by glutamate synthase (NADPH) large chain: gltB; glutamate synthase (NADPH) small chain: gltD.
* L-Glutamate <=> 2-Oxoglutarate. L-Glutamate + NAD+ + H2O <=> 2-Oxoglutarate + Ammonia + NADH + H+ (R00243, EC 1.4.1.2). Catalysed by glutamate dehydrogenase: VF_1284.
* 2-Oxoglutarate <=> Succinyl-CoA. 2-Oxoglutarate + CoA + NAD+ <=> Succinyl-CoA + CO2 + NADH + H+ (R08549, EC 1.2.1.105). Catalysed by 2-oxoglutarate dehydrogenase E1 component: sucA (VF_0823); dihydrolipoyl dehydrogenase: lpd, VF_2301; 2-oxoglutarate dehydrogenase E2 component (dihydrolipoamide succinyltransferase): sucB (VF_0824).
* L-Glutamate <=> 4-Aminobutanoate. L-Glutamate <=> 4-Aminobutanoate + CO2 (R00261, EC 4.1.1.15). Catalysed by glutamate decarboxylase: gadA (VF_1064).
* L-Glutamate <=> L-Glutamyl-tRNA(Glu). tRNA(Glu) + L-Glutamate + ATP <=> L-Glutamyl-tRNA(Glu) + Diphosphate + AMP (R05578, EC 6.1.1.17). Catalysed by glutamyl-tRNA synthetase: gltX (VF_1887).
* L-Glutamyl-tRNA(Glu) <=> (S)-4-Amino-5-oxopentanoate. L-Glutamyl-tRNA(Glu) + NADPH + H+ <=> (S)-4-Amino-5-oxopentanoate + tRNA(Glu) + NADP+ (R04109, EC 1.2.1.70). Catalysed by glutamyl-tRNA reductase: hemA (VF_0767).
* (S)-4-Amino-5-oxopentanoate <=> 5-Aminolevulinate. 5-Aminolevulinate <=> (S)-4-Amino-5-oxopentanoate (R02272, EC 5.4.3.8). Catalysed by glutamate-1-semialdehyde 2,1-aminomutase: hemL (VF_2135).
* 5-Aminolevulinate <=> Porphobilinogen. 2 5-Aminolevulinate <=> Porphobilinogen + 2 H2O (R00036, EC 4.2.1.24). Catalysed by porphobilinogen synthase: hemB (VF_0053).
* Porphobilinogen <=> Hydroxymethylbilane. 4 Porphobilinogen + H2O <=> Hydroxymethylbilane + 4 Ammonia (R00084, EC 2.5.1.61). Catalysed by hydroxymethylbilane synthase: hemC (VF_0066).
* Hydroxymethylbilane <=> Uroporphyrinogen III. Hydroxymethylbilane <=> Uroporphyrinogen III + H2O (R03165, EC 4.2.1.75). Catalysed by uroporphyrinogen-III synthase: hemD (VF_0065).
* Uroporphyrinogen III <=> Precorrin 2. 2 S-Adenosyl-L-methionine + Uroporphyrinogen III <=> 2 S-Adenosyl-L-homocysteine + Precorrin 2 (R03194, EC 2.1.1.107). Catalysed by uroporphyrin-III C-methyltransferase: cobA (VF_0773); uroporphyrin-III C-methyltransferase: hemX (VF_0064).
* Isocitrate <=> Glyoxylate. Isocitrate <=> Succinate + Glyoxylate (R00479, EC 4.1.3.1). Catalysed by isocitrate/methylisocitrate lyase: aceA (VF_1972).
* 3-Phospho-D-glycerate <=> 3-Phosphonooxypyruvate. 3-Phospho-D-glycerate + NAD+ <=> 3-Phosphonooxypyruvate + NADH + H+ (R01513, EC 1.1.1.95). Catalysed by D-3-phosphoglycerate dehydrogenase / 2-oxoglutarate reductase: serA (VF_2106).
* Glycerone phosphate <=> Methylglyoxal. Glycerone phosphate <=> Methylglyoxal + Orthophosphate (R01016, EC 4.2.3.3). Catalysed by methylglyoxal synthase: VF_1621.
* D-Ribose 5-phosphate <=> 5-Phospho-alpha-D-ribose 1-diphosphate. ATP + D-Ribose 5-phosphate <=> AMP + 5-Phospho-alpha-D-ribose 1-diphosphate (R01049, EC 2.7.6.1). Catalysed by ribose-phosphate pyrophosphokinase: prs (VF_0764).
* L-Lysine <=> N6-Hydroxy-L-lysine. L-Lysine + Oxygen + NADPH + H+ <=> N6-Hydroxy-L-lysine + NADP+ + H2O (R00448, EC 1.14.13.59). Catalysed by lysine N6-hydroxylase: iucD (VF_A0164).
* N6-Hydroxy-L-lysine <=> N6-Acetyl-N6-hydroxy-L-lysine. Acetyl-CoA + N6-Hydroxy-L-lysine <=> CoA + N6-Acetyl-N6-hydroxy-L-lysine (R03168, EC 2.3.1.102). Catalysed by acetyl CoA:N6-hydroxylysine acetyl transferase: iucB (VF_A0162).
* N6-Acetyl-N6-hydroxy-L-lysine <=> N2-Citryl-N6-acetyl-N6-hydroxy-L-lysine. Citrate + N6-Acetyl-N6-hydroxy-L-lysine + ATP <=> N2-Citryl-N6-acetyl-N6-hydroxy-L-lysine + AMP + Diphosphate (R10090, EC 6.3.2.38). Catalysed by N2-citryl-N6-acetyl-N6-hydroxylysine synthase: iucA (VF_A0161).
* N2-Citryl-N6-acetyl-N6-hydroxy-L-lysine <=> Aerobactin. N2-Citryl-N6-acetyl-N6-hydroxy-L-lysine + N6-Acetyl-N6-hydroxy-L-lysine + ATP <=> Aerobactin + AMP + Diphosphate (R10091, EC 6.3.2.39). Catalysed by aerobactin synthase: iucC (VF_A0163).
* Glutaconyl-1-CoA <=> Crotonoyl-CoA. Glutaconyl-1-CoA <=> Crotonoyl-CoA + CO2 (R03028, EC 1.3.8.6, 7.2.4.5). Catalysed by carboxybiotin decarboxylase: oadB (VF_0540).
* L-Serine <=> O-Acetyl-L-serine. L-Serine + Acetyl-CoA <=> O-Acetyl-L-serine + CoA (R00586, EC 2.3.1.30). Catalysed by serine O-acetyltransferase: cysE (VF_2347).
* Hydrogen sulfide + O-Acetyl-L-serine <=> Acetate + L-Cysteine. O-Acetyl-L-serine + Hydrogen sulfide <=> L-Cysteine + Acetate (R00897, EC 2.5.1.47). Catalysed by cysteine synthase: VF_1579, cysK (VF_1893).
* L-Serine <=> 5,10-Methylenetetrahydromethanopterin. L-Serine + 5,6,7,8-Tetrahydromethanopterin <=> 5,10-Methylenetetrahydromethanopterin + Glycine + H2O (R09099, EC 2.1.2.1). Catalysed by glycine hydroxymethyltransferase: glyA.
* 2-Phospho-D-glycerate <=> 3-Phospho-D-glycerate (R01518, EC 5.4.2.12). Catalysed by 2,3-bisphosphoglycerate-independent phosphoglycerate mutase: gpmM (VF_0202).
* alpha-D-Glucose 6-phosphate <=> beta-D-Fructose 6-phosphate (R02740, EC 5.3.1.9). Catalysed by glucose-6-phosphate isomerase: pgi.
* 4-Hydroxybenzoate <=> Phenol. 4-Hydroxybenzoate <=> Phenol + CO2 (R01238, EC 4.1.1.61). Catalysed by flavin prenyltransferase: ubiX (VF_0266).
* Formate <=> CO2. Formate + NAD+ <=> H+ + CO2 + NADH (R00519, EC 1.17.1.9). Catalysed by formate dehydrogenase major subunit: fdnG (VF_1360), fdhF (VF_A0251); formate dehydrogenase iron-sulfur subunit: fdnH (VF_1359); formate dehydrogenase subunit gamma: fdnI (VF_1358).
* Formaldehyde <=> S-(Hydroxymethyl)glutathione. Glutathione + Formaldehyde <=> S-(Hydroxymethyl)glutathione (R06982, EC 4.4.1.22). Catalysed by S-(hydroxymethyl)glutathione synthase: VF_A0007.
* S-(Hydroxymethyl)glutathione <=> S-Formylglutathione. S-(Hydroxymethyl)glutathione + NAD+ <=> S-Formylglutathione + NADH + H+ (R06983, EC 1.1.1.284). Catalysed by S-(hydroxymethyl)glutathione dehydrogenase / alcohol dehydrogenase: frmA (VF_0645), VF_0648.
* S-Formylglutathione <=> Formate. S-Formylglutathione + H2O <=> Formate + Glutathione (R00527, EC 3.1.2.12). Catalysed by S-formylglutathione hydrolase: yeiG (VF_0644).
* 2-Dehydro-3-deoxy-D-gluconate <=> (4S)-4,6-Dihydroxy-2,5-dioxohexanoate. 2-Dehydro-3-deoxy-D-gluconate + NAD+ <=> (4S)-4,6-Dihydroxy-2,5-dioxohexanoate + NADH + H+ (R01542, EC 1.1.1.127). Catalysed by 2-dehydro-3-deoxy-D-gluconate 5-dehydrogenase: kduD (VF_A0997).
* L-Aspartate 4-semialdehyde <=> (2S,4S)-4-Hydroxy-2,3,4,5-tetrahydrodipicolinate. L-Aspartate 4-semialdehyde + Pyruvate <=> (2S,4S)-4-Hydroxy-2,3,4,5-tetrahydrodipicolinate + H2O (R10147, EC 4.3.3.7). Catalysed by 4-hydroxy-tetrahydrodipicolinate synthase: dapA (VF_1918).
* 3-Hydroxypimeloyl-CoA <=> 3-Oxopimeloyl-CoA. 3-Hydroxypimeloyl-CoA + NAD+ <=> 3-Oxopimeloyl-CoA + NADH + H+ (R05305, EC 1.1.1.35). Catalysed by 3-hydroxyacyl-CoA dehydrogenase / enoyl-CoA hydratase / 3-hydroxybutyryl-CoA epimerase: fadJ; 3-hydroxyacyl-CoA dehydrogenase / enoyl-CoA hydratase / 3-hydroxybutyryl-CoA epimerase / enoyl-CoA isomerase: fadB.
* 3-Oxopimeloyl-CoA <=> Glutaryl-CoA. 3-Oxopimeloyl-CoA + CoA <=> Glutaryl-CoA + Acetyl-CoA (R05586, EC 2.3.1.16). Catalysed by acetyl-CoA acyltransferase: fadA, fadI.
* Urea <=> HCO3- + Ammonia. Urea + 2 H2O <=> HCO3- + 2 Ammonia (R13420, EC 3.5.1.5). Catalysed by urease subunit alpha: ureC (VF_0673); urease subunit beta: ureB (VF_0674); urease subunit gamma: ureA (VF_0675).
* Ammonia <=> L-Glutamine. ATP + L-Glutamate + Ammonia <=> ADP + Orthophosphate + L-Glutamine (R00253, EC 6.3.1.2). Catalysed by glutamine synthetase: glnA (VF_0098).
* Dimethyl sulfide <=> Dimethyl sulfoxide. Dimethyl sulfide + Menaquinone + H2O <=> Dimethyl sulfoxide + Menaquinol (R09501, EC 1.8.5.3). Catalysed by anaerobic dimethyl sulfoxide reductase subunit A: dmsA (VF_A0082); anaerobic dimethyl sulfoxide reductase subunit B: ynfG (VF_A0081); anaerobic dimethyl sulfoxide reductase subunit C: dmsC (VF_A0080).
* Acrylic acid <=> Acrylamide. Acrylic acid + Ammonia <=> Acrylamide + H2O (R05551, EC 3.5.1.4). Catalysed by amidase: VF_1486.
* 3'-Phosphoadenylyl sulfate <=> Adenylyl sulfate. 3'-Phosphoadenylyl sulfate + H2O <=> Adenylyl sulfate + Orthophosphate (R00508, EC 3.1.3.7). Catalysed by 3'(2'), 5'-bisphosphate nucleotidase: cysQ (VF_2462).
* O-Succinyl-L-homoserine + Hydrogen sulfide <=> L-Homocysteine + Succinate (R01288, EC 2.5.1.48). Catalysed by cystathionine gamma-synthase: metB (VF_2267).
* Thiosulfate <=> Sulfite. Thiosulfate + Cyanide ion <=> Sulfite + Thiocyanate (R01931, EC 2.8.1.1). Catalysed by thiosulfate/3-mercaptopyruvate sulfurtransferase: sseA (VF_1387), VF_A0101; thiosulfate sulfurtransferase: glpE (VF_2448); thiosulfate sulfurtransferase: VF_A0125.
* Carbamoyl phosphate <=> Ammonia + CO2. ATP + Ammonia + HCO3- <=> ADP + Carbamoyl phosphate + H2O (R00150, EC 2.7.2.2). Catalysed by carbamate kinase: ybcF (VF_A1146).
* D-Glucose 1-phosphate <=> UDP-glucose. UTP + D-Glucose 1-phosphate <=> Diphosphate + UDP-glucose (R00289, EC 2.7.7.9). Catalysed by UTP--glucose-1-phosphate uridylyltransferase: galU (VF_0342).
* O-Phospho-L-serine <=> L-Serine. O-Phospho-L-serine + H2O <=> L-Serine + Orthophosphate (R00582, EC 3.1.3.3). Catalysed by phosphoserine phosphatase: serB (VF_0509).
* (R)-Lactate <=> Pyruvate. (R)-Lactate + NAD+ <=> Pyruvate + NADH + H+ (R00704, EC 1.1.1.28). Catalysed by D-lactate dehydrogenase: ldhA (VF_1055).
* Ethanol <=> Acetaldehyde. Ethanol + NAD+ <=> Acetaldehyde + NADH + H+ (R00754, EC 1.1.1.1). Catalysed by S-(hydroxymethyl)glutathione dehydrogenase / alcohol dehydrogenase: frmA, VF_0648; acetaldehyde dehydrogenase / alcohol dehydrogenase: adhE; alcohol dehydrogenase: yiaY (VF_1188).
* D-Fructose 1-phosphate <=> Glycerone phosphate. D-Fructose 1-phosphate <=> Glycerone phosphate + D-Glyceraldehyde (R02568, EC 4.1.2.13). Catalysed by fructose-bisphosphate aldolase, class II: fbaA.
* alpha-D-Glucose <=> beta-D-Glucose (R01602, EC 5.1.3.3). Catalysed by aldose 1-epimerase: galM (VF_A0356).
* D-Glucose 1-phosphate <=> alpha-D-Glucose 6-phosphate (R00959, EC 5.4.2.2). Catalysed by phosphoglucomutase: pgm (VF_0816).
* Butanal <=> Butanoyl-CoA. Butanal + CoA + NAD+ <=> Butanoyl-CoA + NADH + H+ (R01172, EC 1.2.1.10). Catalysed by acetaldehyde dehydrogenase / alcohol dehydrogenase: adhE.
* Butanoyl-CoA <=> Crotonoyl-CoA. Butanoyl-CoA + NAD+ <=> Crotonoyl-CoA + NADH + H+ (R01171, EC 1.3.1.44). Catalysed by enoyl-[acyl-carrier protein] reductase / trans-2-enoyl-CoA reductase (NAD+): VF_0888.
* Benzoyl phosphate <=> Benzoate. Benzoyl phosphate + H2O <=> Benzoate + Orthophosphate (R01421, EC 3.6.1.7). Catalysed by acylphosphatase: VF_1502.
* Pyridoxamine <=> Pyridoxal. Pyridoxamine + H2O + Oxygen <=> Pyridoxal + Ammonia + Hydrogen peroxide (R01710, EC 1.4.3.5). Catalysed by pyridoxamine 5'-phosphate oxidase: pdxH (VF_A1161).
* Pyridoxine <=> Pyridoxal. Pyridoxine + Oxygen <=> Pyridoxal + Hydrogen peroxide (R01711, EC 1.4.3.5). Catalysed by pyridoxamine 5'-phosphate oxidase: pdxH.
* L-Homoserine <=> O-Phospho-L-homoserine. ATP + L-Homoserine <=> ADP + O-Phospho-L-homoserine (R01771, EC 2.7.1.39). Catalysed by homoserine kinase: thrB (VF_2117).
* O-Phospho-L-homoserine <=> L-Threonine. O-Phospho-L-homoserine + H2O <=> L-Threonine + Orthophosphate (R01466, EC 4.2.3.1). Catalysed by threonine synthase: VF_1458, thrC (VF_2116).
* L-Threonine <=> Glycine. L-Threonine <=> Glycine + Acetaldehyde (R00751, EC 4.1.2.48). Catalysed by threonine aldolase: VF_A0497.
* L-Homoserine <=> L-Aspartate 4-semialdehyde. L-Homoserine + NAD+ <=> L-Aspartate 4-semialdehyde + NADH + H+ (R01773, EC 1.1.1.3). Catalysed by bifunctional aspartokinase / homoserine dehydrogenase 1: thrA; bifunctional aspartokinase / homoserine dehydrogenase 2: metL.
* L-Homoserine <=> L-Aspartate 4-semialdehyde. L-Homoserine + NADP+ <=> L-Aspartate 4-semialdehyde + NADPH + H+ (R01775, EC 1.1.1.3). Catalysed by bifunctional aspartokinase / homoserine dehydrogenase 1: thrA; bifunctional aspartokinase / homoserine dehydrogenase 2: metL.
* L-Homoserine <=> O-Succinyl-L-homoserine. Succinyl-CoA + L-Homoserine <=> CoA + O-Succinyl-L-homoserine (R01777, EC 2.3.1.46). Catalysed by homoserine O-succinyltransferase/O-acetyltransferase: metA (VF_2063).
* Trimethylamine N-oxide <=> Trimethylamine. Trimethylamine + 2 Ferricytochrome c + H2O <=> Trimethylamine N-oxide + 2 Ferrocytochrome c + 2 H+ (R02560, EC 1.7.2.3). Catalysed by trimethylamine-N-oxide reductase (cytochrome c): torA (VF_A0299); trimethylamine-N-oxide reductase (cytochrome c): torZ (VF_A0188), VF_A0990.
* N-Succinyl-LL-2,6-diaminoheptanedioate <=> LL-2,6-Diaminoheptanedioate. N-Succinyl-LL-2,6-diaminoheptanedioate + H2O <=> Succinate + LL-2,6-Diaminoheptanedioate (R02734, EC 3.5.1.18). Catalysed by succinyl-diaminopimelate desuccinylase: dapE (VF_1914).
* LL-2,6-Diaminoheptanedioate <=> meso-2,6-Diaminoheptanedioate (R02735, EC 5.1.1.7). Catalysed by diaminopimelate epimerase: dapF (VF_2484).
* meso-2,6-Diaminoheptanedioate <=> L-Lysine. meso-2,6-Diaminoheptanedioate <=> L-Lysine + CO2 (R00451, EC 4.1.1.20). Catalysed by diaminopimelate decarboxylase: lysA (VF_2485).
* D-Fructose <=> D-Fructose 1-phosphate. Protein N(pi)-phospho-L-histidine + D-Fructose <=> Protein histidine + D-Fructose 1-phosphate (R03232, EC 2.7.1.202). Catalysed by fructose PTS system EIIA component: VF_A0369; fructose PTS system EIIB component: VF_A0712; fructose PTS system EIIBC or EIIC component: fruA (VF_A0940).
* 7-Methyl-3-oxo-6-octenoyl-CoA <=> 5-Methylhex-4-enoyl-CoA + Acetyl-CoA. 7-Methyl-3-oxo-6-octenoyl-CoA + CoA <=> 5-Methylhex-4-enoyl-CoA + Acetyl-CoA (R08091, EC 2.3.1.16). Catalysed by acetyl-CoA acyltransferase: fadA, fadI.
* (2E)-5-Methylhexa-2,4-dienoyl-CoA <=> 3-Hydroxy-5-methylhex-4-enoyl-CoA. (2E)-5-Methylhexa-2,4-dienoyl-CoA + H2O <=> 3-Hydroxy-5-methylhex-4-enoyl-CoA (R08093, EC 4.2.1.17). Catalysed by 3-hydroxyacyl-CoA dehydrogenase / enoyl-CoA hydratase / 3-hydroxybutyryl-CoA epimerase: fadJ; 3-hydroxyacyl-CoA dehydrogenase / enoyl-CoA hydratase / 3-hydroxybutyryl-CoA epimerase / enoyl-CoA isomerase: fadB.
* 3-Hydroxy-5-methylhex-4-enoyl-CoA <=> 5-Methyl-3-oxo-4-hexenoyl-CoA. 3-Hydroxy-5-methylhex-4-enoyl-CoA + NAD+ <=> 5-Methyl-3-oxo-4-hexenoyl-CoA + NADH + H+ (R08094, EC 1.1.1.35). Catalysed by 3-hydroxyacyl-CoA dehydrogenase / enoyl-CoA hydratase / 3-hydroxybutyryl-CoA epimerase: fadJ; 3-hydroxyacyl-CoA dehydrogenase / enoyl-CoA hydratase / 3-hydroxybutyryl-CoA epimerase / enoyl-CoA isomerase: fadB.
* 5-Methyl-3-oxo-4-hexenoyl-CoA <=> 3-Methylcrotonyl-CoA. 5-Methyl-3-oxo-4-hexenoyl-CoA + CoA <=> 3-Methylcrotonyl-CoA + Acetyl-CoA (R08095, EC 2.3.1.16). Catalysed by acetyl-CoA acyltransferase: fadA, fadI.
* O-Phospho-L-serine <=> 3-Phosphonooxypyruvate. O-Phospho-L-serine + 2-Oxoglutarate <=> 3-Phosphonooxypyruvate + L-Glutamate (R04173, EC 2.6.1.52). Catalysed by phosphoserine aminotransferase: serC (VF_0899).
* 2,3,4,5-Tetrahydrodipicolinate <=> (2S,4S)-4-Hydroxy-2,3,4,5-tetrahydrodipicolinate. 2,3,4,5-Tetrahydrodipicolinate + NAD+ + H2O <=> (2S,4S)-4-Hydroxy-2,3,4,5-tetrahydrodipicolinate + NADH + H+ (R04198, EC 1.17.1.8). Catalysed by 4-hydroxy-tetrahydrodipicolinate reductase: dapB (VF_0471).
* 2,3,4,5-Tetrahydrodipicolinate <=> (2S,4S)-4-Hydroxy-2,3,4,5-tetrahydrodipicolinate. 2,3,4,5-Tetrahydrodipicolinate + NADP+ + H2O <=> (2S,4S)-4-Hydroxy-2,3,4,5-tetrahydrodipicolinate + NADPH + H+ (R04199, EC 1.17.1.8). Catalysed by 4-hydroxy-tetrahydrodipicolinate reductase: dapB.
* 2,3,4,5-Tetrahydrodipicolinate <=> N-Succinyl-2-L-amino-6-oxoheptanedioate. Succinyl-CoA + 2,3,4,5-Tetrahydrodipicolinate + H2O <=> CoA + N-Succinyl-2-L-amino-6-oxoheptanedioate (R04365, EC 2.3.1.117). Catalysed by 2,3,4,5-tetrahydropyridine-2,6-dicarboxylate N-succinyltransferase: VF_0576.
* N-Succinyl-LL-2,6-diaminoheptanedioate <=> N-Succinyl-2-L-amino-6-oxoheptanedioate. N-Succinyl-LL-2,6-diaminoheptanedioate + 2-Oxoglutarate <=> N-Succinyl-2-L-amino-6-oxoheptanedioate + L-Glutamate (R04475, EC 2.6.1.17). Catalysed by acetylornithine/N-succinyldiaminopimelate aminotransferase: argD (VF_2284).
* trans-3-Chloro-2-propene-1-ol <=> trans-3-Chloroallyl aldehyde. trans-3-Chloro-2-propene-1-ol + NAD+ <=> trans-3-Chloroallyl aldehyde + NADH + H+ (R05233, EC 1.1.1.1). Catalysed by S-(hydroxymethyl)glutathione dehydrogenase / alcohol dehydrogenase: frmA, VF_0648; acetaldehyde dehydrogenase / alcohol dehydrogenase: adhE; alcohol dehydrogenase: yiaY.
* cis-3-Chloro-2-propene-1-ol <=> cis-3-Chloroallyl aldehyde. cis-3-Chloro-2-propene-1-ol + NAD+ <=> cis-3-Chloroallyl aldehyde + NADH + H+ (R05234, EC 1.1.1.1). Catalysed by S-(hydroxymethyl)glutathione dehydrogenase / alcohol dehydrogenase: frmA, VF_0648; acetaldehyde dehydrogenase / alcohol dehydrogenase: adhE; alcohol dehydrogenase: yiaY.
* Benzoylacetyl-CoA <=> Benzoyl-CoA. Benzoylacetyl-CoA + CoA <=> Benzoyl-CoA + Acetyl-CoA (R05506, EC 2.3.1.16). Catalysed by acetyl-CoA acyltransferase: fadA, fadI.
* 1-Hydroxymethylnaphthalene <=> 1-Naphthaldehyde. 1-Hydroxymethylnaphthalene + NAD+ <=> 1-Naphthaldehyde + NADH + H+ (R06917, EC 1.1.1.1). Catalysed by S-(hydroxymethyl)glutathione dehydrogenase / alcohol dehydrogenase: frmA, VF_0648; acetaldehyde dehydrogenase / alcohol dehydrogenase: adhE; alcohol dehydrogenase: yiaY.
* (2-Naphthyl)methanol <=> 2-Naphthaldehyde. (2-Naphthyl)methanol + NAD+ <=> 2-Naphthaldehyde + NADH + H+ (R06927, EC 1.1.1.1). Catalysed by S-(hydroxymethyl)glutathione dehydrogenase / alcohol dehydrogenase: frmA, VF_0648; acetaldehyde dehydrogenase / alcohol dehydrogenase: adhE; alcohol dehydrogenase: yiaY.
* 2-Phenylacetamide <=> Phenylacetic acid. 2-Phenylacetamide + H2O <=> Phenylacetic acid + Ammonia (R02540, EC 3.5.1.4). Catalysed by amidase: VF_1486.
* Benzamide <=> Benzoate. Benzamide + H2O <=> Benzoate + Ammonia (R05590, EC 3.5.1.4). Catalysed by amidase: VF_1486.
* Trinitrotoluene <=> 4-Hydroxylamino-2,6-dinitrotoluene. Trinitrotoluene + 2 NADPH + 2 H+ <=> 4-Hydroxylamino-2,6-dinitrotoluene + 2 NADP+ + H2O (R08014, EC 1.-.-.-). Catalysed by N-ethylmaleimide reductase: VF_A0118, nemA (VF_A1049).
* Trinitrotoluene <=> 4-Hydroxylamino-2,6-dinitrotoluene. Trinitrotoluene + 2 NADH + 2 H+ <=> 4-Hydroxylamino-2,6-dinitrotoluene + 2 NAD+ + H2O (R08017, EC 1.-.-.-). Catalysed by N-ethylmaleimide reductase: VF_A0118, nemA.
* Trinitrotoluene <=> 2-Hydroxylamino-4,6-dinitrotoluene. Trinitrotoluene + 2 NADH + 2 H+ <=> 2-Hydroxylamino-4,6-dinitrotoluene + 2 NAD+ + H2O (R08042, EC 1.-.-.-). Catalysed by N-ethylmaleimide reductase: VF_A0118, nemA.
* 3,24-Dioxocholest-4-en-26-oyl-CoA <=> 3-Oxochol-4-en-24-oyl-CoA. 3,24-Dioxocholest-4-en-26-oyl-CoA + CoA <=> 3-Oxochol-4-en-24-oyl-CoA + Propanoyl-CoA (R13467, EC 2.3.1.16). Catalysed by acetyl-CoA acyltransferase: fadA, fadI.
* 3,22-Dioxochol-4-en-24-oyl-CoA <=> 3-Oxopregnene-20-carboxyl-CoA. 3,22-Dioxochol-4-en-24-oyl-CoA + CoA <=> 3-Oxopregnene-20-carboxyl-CoA + Acetyl-CoA (R13471, EC 2.3.1.16). Catalysed by acetyl-CoA acyltransferase: fadA, fadI.
* 3-[(3aS,4S,5R,7aS)-5-Hydroxy-7a-methyl-1-oxooctahydro-1H-inden-4-yl]-3-oxopropanoyl-CoA <=> (3aS,4S,5R,7aS)-5-Hydroxy-7a-methyl-1-oxooctahydro-1H-indene-4-carboxyl-CoA + Acetyl-CoA. 3-[(3aS,4S,5R,7aS)-5-Hydroxy-7a-methyl-1-oxooctahydro-1H-inden-4-yl]-3-oxopropanoyl-CoA + CoA <=> (3aS,4S,5R,7aS)-5-Hydroxy-7a-methyl-1-oxooctahydro-1H-indene-4-carboxyl-CoA + Acetyl-CoA (R13479, EC 2.3.1.16). Catalysed by acetyl-CoA acyltransferase: fadA, fadI.
* 9-Carboxy-6-methyl-3,7-dioxononanoyl-CoA <=> 7-Carboxy-4-methyl-5-oxoheptanoyl-CoA. 9-Carboxy-6-methyl-3,7-dioxononanoyl-CoA + CoA <=> 7-Carboxy-4-methyl-5-oxoheptanoyl-CoA + Acetyl-CoA (R13483, EC 2.3.1.16). Catalysed by acetyl-CoA acyltransferase: fadA, fadI.

Other genes on the map:
* kduI (VF_A0998): predicted 5-keto 4-deoxyuronate isomerase [K01815; EC 5.3.1.17]
* torC (VF_A0298): trimethylamine N-oxide reductase, cytochrome c-type subunit [K03532]
* torD (VF_1571): chaperone involved in maturation of TorA subunit of trimethylamine N-oxide reductase system I [K03533]
* fdx (VF_0622): ferredoxin, 2Fe-2S type, Isc system [K04755]
* torY (VF_A0189): TMAO reductase III (TorYZ), cytochrome c-type subunit [K07821]

Modules complete in this genome:
* Ectoine biosynthesis, aspartate => ectoine (M00033)
* Pentose phosphate pathway (Pentose phosphate cycle) (M00004)
* Pentose phosphate pathway, oxidative phase, glucose-6P => ribulose-5P (M00006)
* Pentose phosphate pathway, non-oxidative phase, fructose-6P => ribose-5P (M00007)
* Assimilatory sulfate reduction, sulfate => H2S (M00176)
* Dissimilatory nitrate reduction, nitrate => ammonia (M00530)
* Phosphate acetyltransferase-acetate kinase pathway, acetyl-CoA => acetate (M00579)
* CAM (Crassulacean acid metabolism), dark (M00168)

Related pathways:
* Glycolysis / Gluconeogenesis; Citrate cycle (TCA cycle); Pentose phosphate pathway; Pentose and glucuronate interconversions; Fructose and mannose metabolism; Purine metabolism; Glycine, serine and threonine metabolism; Lysine biosynthesis; Lysine degradation; Tyrosine metabolism; Phenylalanine metabolism; Benzoate degradation; Inositol phosphate metabolism; Pyruvate metabolism; Chloroalkane and chloroalkene degradation; Naphthalene degradation; Aminobenzoate degradation; Glyoxylate and dicarboxylate metabolism; Nitrotoluene degradation; Styrene degradation; Methane metabolism; Carbon fixation by Calvin cycle; Other carbon fixation pathways; Vitamin B6 metabolism; Nicotinate and nicotinamide metabolism; Pinene, camphor and geraniol degradation; Nitrogen metabolism; Sulfur metabolism; Caprolactam degradation; Steroid degradation
